AGORA2 Carnobacterium maltaromaticum DSM 20722: Inositol phosphate metabolism
Organism: Carnobacterium maltaromaticum DSM 20722
9 reactions and 8 genes.

reaction | equation | compartment | EC | gene rule | PMID
Myo-Inositol 1-Phosphatase | H2O + 1D-myo-inositol 1-phosphate(2-) => myo-inositol + phosphate | cytosol | 3.1.3.25 | IV75_RS00895 | -
inositol 2 dehydrogenase | myo-inositol + NAD+ => 2-Inosose + H+ + NADH | cytosol | 1.1.1.18 | IV75_RS12880 or IV75_RS10495 | -
2-Inosose dehydratase | 2-Inosose => D-2,3-Diketo 4-deoxy-epi-inositol + H2O | cytosol | 4.2.1.44 | IV75_RS10490 or IV75_RS12895 | -
D-2,3-Diketo 4-deoxy-epi-inositol dehydratase | D-2,3-Diketo 4-deoxy-epi-inositol + H2O => 2-deoxy-5-keto-D-gluconic acid + H+ | cytosol | 3.7.1 | IV75_RS10500 | -
5-deoxy-glucuronate isomerase (EC 5.3.1.-) | 5-Deoxy glucuronic acid <=> 2-deoxy-5-keto-D-gluconic acid | cytosol | 5.3.1.30 | IV75_RS10510 | -
2-Deoxy-5-Keto-D-gluconate kinase | ATP + 2-deoxy-5-keto-D-gluconic acid => ADP + 6-phosphonato-5-dehydro-2-deoxy-D-gluconate(3-) + H+ | cytosol | 2.7.1.92 | IV75_RS10505 and IV75_RS10510 | -
D-2,3-Dikety 4-deoxy-epi-inisitol dehydratase | D-2,3-Diketo 4-deoxy-epi-inositol + H2O => 5-Deoxy glucuronic acid + H+ | cytosol | 3.7.1.22 | IV75_RS10500 | -
Myo-Inositol 3-Phosphatase | H2O + 1D-myo-inositol 3-phosphate(2-) => myo-inositol + phosphate | cytosol | 3.1.3.25 | IV75_RS00895 | -
Myo-Inositol 4-Phosphatase | H2O + 1D-myo-inositol 4-phosphate(2-) => myo-inositol + phosphate | cytosol | 3.1.3.25 | IV75_RS00895 | -

Genes: IV75_RS10490, IV75_RS12895, IV75_RS10510, IV75_RS10505, IV75_RS10500, IV75_RS12880, IV75_RS10495, IV75_RS00895